Cardiolipin Biosynthesis CL(i-12:0/17:0/18:0/i-24:0) (SMP0224657)

Organism: Homo sapiens
Category: Metabolite Pathway / Metabolic

Description:
Cardiolipin (CL) is an important component of the inner mitochondrial membrane where it constitutes about 20% of the total lipid composition. It is essential for the optimal function of numerous enzymes that are involved in mitochondrial energy metabolism (Wikipedia). Cardiolipin biosynthesis occurs mainly in the mitochondria, but there also exists an alternative synthesis route for CDP-diacylglycerol that takes place in the endoplasmic reticulum. This second route may supplement this pathway. All membrane-localized enzymes are coloured dark green in the image. First, dihydroxyacetone phosphate (or glycerone phosphate) from glycolysis is used by the cytosolic enzyme glycerol-3-phosphate dehydrogenase [NAD(+)] to synthesize sn-glycerol 3-phosphate. Second, the mitochondrial outer membrane enzyme glycerol-3-phosphate acyltransferase esterifies an acyl-group to the sn-1 position of sn-glycerol 3-phosphate to form 1-acyl-sn-glycerol 3-phosphate (lysophosphatidic acid or LPA). Third, the enzyme 1-acyl-sn-glycerol-3-phosphate acyltransferase converts LPA into phosphatidic acid (PA or 1,2-diacyl-sn-glycerol 3-phosphate) by esterifying an acyl-group to the sn-2 position of the glycerol backbone. PA is then transferred to the inner mitochondrial membrane to continue cardiolipin synthesis. Fourth, magnesium-dependent phosphatidate cytidylyltransferase catalyzes the conversion of PA into CDP-diacylglycerol. Fifth, CDP-diacylglycerol--glycerol-3-phosphate 3-phosphatidyltransferase synthesizes phosphatidylglycerophosphate (PGP). Sixth, phosphatidylglycerophosphatase and protein-tyrosine phosphatase dephosphorylates PGP to form phosphatidylglycerol (PG). Last, cardiolipin synthase catalyzes the synthesis of cardiolipin by transferring a phosphatidyl group from a second CDP-diacylglycerol to PG. It requires a divalent metal cation cofactor.

References:
PMID 16678169, PMID 21173190, PMID 22409430, PMID 18238778, PMID 16460752, PMID 24549054, PMID 7772607, PMID 14702039, PMID 17974005